A KEGG organism pathway
Organism: Escherichia coli APEC O78 (APEC) (Prokaryotes > Bacteria > Enterobacteria > Escherichia)
Derived from the reference map by orthology, which does not show that the pathway is active here.

## Reaction sequence 1
1) Phosphoenolpyruvate + CO2 => Oxaloacetate. Orthophosphate + Oxaloacetate <=> H2O + Phosphoenolpyruvate + CO2 (R00345, EC 4.1.1.31). Catalysed by phosphoenolpyruvate carboxylase: APECO78_00570.
2) Oxaloacetate => (S)-Malate. (S)-Malate + NAD+ <=> Oxaloacetate + NADH + H+ (R00342, EC 1.1.1.37). Catalysed by malate dehydrogenase: APECO78_19995.

## Reaction sequence 2 (genes listed for only part of it)
1) CO2 + D-Ribulose 1,5-bisphosphate => 3-Phospho-D-glycerate. Reaction R00024. No gene is listed for this step.
2) 3-Phospho-D-glycerate => 3-Phospho-D-glyceroyl phosphate. ATP + 3-Phospho-D-glycerate <=> ADP + 3-Phospho-D-glyceroyl phosphate (R01512, EC 2.7.2.3). Catalysed by phosphoglycerate kinase: APECO78_18345.
3) 3-Phospho-D-glyceroyl phosphate => D-Glyceraldehyde 3-phosphate. D-Glyceraldehyde 3-phosphate + Orthophosphate + NAD+ <=> 3-Phospho-D-glyceroyl phosphate + NADH + H+ (R01061, EC 1.2.1.12). Catalysed by glyceraldehyde 3-phosphate dehydrogenase (phosphorylating): APECO78_10795, APECO78_12690.
4) D-Glyceraldehyde 3-phosphate <=> Glycerone phosphate (R01015, EC 5.3.1.1). Catalysed by triosephosphate isomerase (TIM): APECO78_00350.
5) D-Glyceraldehyde 3-phosphate + Glycerone phosphate => D-Fructose 1,6-bisphosphate. D-Fructose 1,6-bisphosphate <=> Glycerone phosphate + D-Glyceraldehyde 3-phosphate (R01068, EC 4.1.2.13). Catalysed by fructose-bisphosphate aldolase, class II: APECO78_18340; fructose-bisphosphate aldolase, class I: APECO78_14195.
6) D-Fructose 1,6-bisphosphate => D-Fructose 6-phosphate. D-Fructose 1,6-bisphosphate + H2O <=> D-Fructose 6-phosphate + Orthophosphate (R00762, EC 3.1.3.11). Catalysed by fructose-1,6-bisphosphatase II: glpX (APECO78_00380), APECO78_18390; fructose-1,6-bisphosphatase I: APECO78_02130.
7) D-Fructose 6-phosphate + D-Glyceraldehyde 3-phosphate <=> D-Erythrose 4-phosphate + D-Xylulose 5-phosphate (R01067, EC 2.2.1.1). Catalysed by transketolase: APECO78_16020, APECO78_18410.
8) D-Erythrose 4-phosphate + Glycerone phosphate => Sedoheptulose 1,7-bisphosphate. Sedoheptulose 1,7-bisphosphate <=> Glycerone phosphate + D-Erythrose 4-phosphate (R01829, EC 4.1.2.13). Catalysed by fructose-bisphosphate aldolase, class II: APECO78_18340; fructose-bisphosphate aldolase, class I: APECO78_14195.
9) From the product of step 7: D-Erythrose 4-phosphate + D-Fructose 6-phosphate => Sedoheptulose 7-phosphate + D-Glyceraldehyde 3-phosphate. Sedoheptulose 7-phosphate + D-Glyceraldehyde 3-phosphate <=> D-Erythrose 4-phosphate + D-Fructose 6-phosphate (R08575, EC 2.2.1.2). Catalysed by transaldolase: APECO78_03495, APECO78_16015.
10) From the product of step 8: Sedoheptulose 1,7-bisphosphate => Sedoheptulose 7-phosphate. Reaction R01845. No gene is listed for this step.
11) Sedoheptulose 7-phosphate + D-Glyceraldehyde 3-phosphate <=> D-Ribose 5-phosphate + D-Xylulose 5-phosphate (R01641, EC 2.2.1.1). Catalysed by transketolase: APECO78_16020, APECO78_18410.
12) D-Ribose 5-phosphate <=> D-Ribulose 5-phosphate (R01056, EC 5.3.1.6). Catalysed by ribose 5-phosphate isomerase A: APECO78_18280; ribose 5-phosphate isomerase B: APECO78_01375.
13) From the product of step 11: D-Xylulose 5-phosphate => D-Ribulose 5-phosphate. D-Ribulose 5-phosphate <=> D-Xylulose 5-phosphate (R01529, EC 5.1.3.1). Catalysed by ribulose-phosphate 3-epimerase: APECO78_20720.
14) D-Ribulose 5-phosphate => D-Ribulose 1,5-bisphosphate. ATP + D-Ribulose 5-phosphate <=> ADP + D-Ribulose 1,5-bisphosphate (R01523, EC 2.7.1.19). Catalysed by phosphoribulokinase: APECO78_20570.

## Further reactions
Oxaloacetate => Phosphoenolpyruvate. ATP + Oxaloacetate <=> ADP + Phosphoenolpyruvate + CO2 (R00341, EC 4.1.1.49). Catalysed by phosphoenolpyruvate carboxykinase (ATP): APECO78_20805.
(S)-Malate <=> Pyruvate + CO2. (S)-Malate + NADP+ <=> Pyruvate + CO2 + NADPH + H+ (R00216, EC 1.1.1.40). Catalysed by malate dehydrogenase (oxaloacetate-decarboxylating)(NADP+): APECO78_16010.

Name of this pathway: Carbon fixation in photosynthetic organisms - Escherichia coli APEC O78 (APEC)
KEGG pathway ecoa00710
Class: Metabolism > Energy metabolism

## Modules complete in this genome
CAM (Crassulacean acid metabolism), dark (M00168)
